Aliivibrio_sp_S50_bc45_testmultiplegenomes (TheMEMOLab/SalmonMicrobialGenomeAtlas_SMGA): Transport (part 2 of 2)
Organism: an organism or community that the file does not name
145 reactions and 222 genes.
The model file names no subsystems; reactions are grouped by the subsystem or pathway that their identifiers have in BiGG, VMH, KEGG or MetaCyc, so a group may be only a fragment of its pathway.

66. TRANS RXNAVI 26568ce (R_rxn05468)
   O2 [extracellular space] -> O2 [cytosol]
   Genes: unknown gene

67. acetate reversible transport via proton symport (R_rxn05488), EC 2.A.1.13.-
   Acetate [extracellular space] + H+ [extracellular space] <-> H+ [cytosol] + Acetate [cytosol]
   Genes: Aliivibrio_sp._S50_bc45__testmultiplegenomes.RAST.CDS.1710

68. D alanine transport via proton symport (R_rxn05494), EC 2.A.3.1.-
   D-Alanine [extracellular space] + H+ [extracellular space] <-> H+ [cytosol] + D-Alanine [cytosol]
   Genes: Aliivibrio_sp._S50_bc45__testmultiplegenomes.RAST.CDS.46 or Aliivibrio_sp._S50_bc45__testmultiplegenomes.RAST.CDS.2741

69. TRANS RXNBWI 115637cemaizeexpASN (R_rxn05508)
   L-Asparagine [extracellular space] + H+ [extracellular space] <-> H+ [cytosol] + L-Asparagine [cytosol]
   Genes: unknown gene

70. calcium transport inout via proton antiporter (R_rxn05514), EC 2.A.19.-.-
   H+ [extracellular space] + Calcium [cytosol] <-> H+ [cytosol] + Calcium [extracellular space]
   Genes: Aliivibrio_sp._S50_bc45__testmultiplegenomes.RAST.CDS.131

71. Cadmium translocating P type ATPase (R_rxn05516), EC 3.6.3.3, 3.6.3.46, 3.A.3.-.-
   ATP [cytosol] + H2O [cytosol] + Cadmium [cytosol] -> H+ [cytosol] + ADP [cytosol] + Phosphate [cytosol] + Cadmium [extracellular space]
   Genes: Aliivibrio_sp._S50_bc45__testmultiplegenomes.RAST.CDS.1324 or Aliivibrio_sp._S50_bc45__testmultiplegenomes.RAST.CDS.2173

72. TRANS RXN 199ce (R_rxn05527)
   Cytosine [extracellular space] + H+ [extracellular space] <-> H+ [cytosol] + Cytosine [cytosol]
   Genes: Aliivibrio_sp._S50_bc45__testmultiplegenomes.RAST.CDS.1060

73. oligopeptide transporting ATPase (R_rxn05539), EC 3.6.3.23, 3.A.1.5.-
   ATP [cytosol] + H2O [cytosol] + Cys Gly [extracellular space] -> H+ [cytosol] + ADP [cytosol] + Phosphate [cytosol] + Cys Gly [cytosol]
   Genes: Aliivibrio_sp._S50_bc45__testmultiplegenomes.RAST.CDS.478 or Aliivibrio_sp._S50_bc45__testmultiplegenomes.RAST.CDS.481 or Aliivibrio_sp._S50_bc45__testmultiplegenomes.RAST.CDS.482

74. Transport of dicarboxylates extracellular (R_rxn05561), EC 2.A.56.-.-
   Fumarate [extracellular space] + H+ [extracellular space] <-> H+ [cytosol] + Fumarate [cytosol]
   Genes: (Aliivibrio_sp._S50_bc45__testmultiplegenomes.RAST.CDS.2747 or Aliivibrio_sp._S50_bc45__testmultiplegenomes.RAST.CDS.1113) or Aliivibrio_sp._S50_bc45__testmultiplegenomes.RAST.CDS.313

75. D galactose transport in via proton symport (R_rxn05566)
   D-Galactose [extracellular space] + H+ [extracellular space] <-> H+ [cytosol] + D-Galactose [cytosol]
   Genes: Aliivibrio_sp._S50_bc45__testmultiplegenomes.RAST.CDS.3687

76. TRANS RXNBWI 115531ce (R_rxn05578)
   Glycerol 3-phosphate [extracellular space] + H+ [extracellular space] <-> H+ [cytosol] + Glycerol 3-phosphate [cytosol]
   Genes: Aliivibrio_sp._S50_bc45__testmultiplegenomes.RAST.CDS.2140

77. TRANS RXNBWI 115637cemaizeexpGLY (R_rxn05582), EC 2.A.3.1.-
   Glycine [extracellular space] + H+ [extracellular space] <-> H+ [cytosol] + Glycine [cytosol]
   Genes: unknown gene

78. Maltose permease MAL31 (R_rxn05605), EC 2.A.56.-.-
   H+ [extracellular space] + L-Malate [extracellular space] <-> H+ [cytosol] + L-Malate [cytosol]
   Genes: (Aliivibrio_sp._S50_bc45__testmultiplegenomes.RAST.CDS.2747 or Aliivibrio_sp._S50_bc45__testmultiplegenomes.RAST.CDS.1113) or Aliivibrio_sp._S50_bc45__testmultiplegenomes.RAST.CDS.313

79. ATP phosphohydrolase disaccharide importing (R_rxn05608), EC 3.6.3.18
   ATP [cytosol] + H2O [cytosol] + Maltotriose [extracellular space] -> H+ [cytosol] + ADP [cytosol] + Phosphate [cytosol] + Maltotriose [cytosol]
   Genes: (Aliivibrio_sp._S50_bc45__testmultiplegenomes.RAST.CDS.225 or Aliivibrio_sp._S50_bc45__testmultiplegenomes.RAST.CDS.3253) or (Aliivibrio_sp._S50_bc45__testmultiplegenomes.RAST.CDS.3290 or Aliivibrio_sp._S50_bc45__testmultiplegenomes.RAST.CDS.3510 or Aliivibrio_sp._S50_bc45__testmultiplegenomes.RAST.CDS.3594 or Aliivibrio_sp._S50_bc45__testmultiplegenomes.RAST.CDS.3250)

80. TRANS RXNAVI 26524cebrachyexpMELIBIOSE (R_rxn05612)
   H+ [extracellular space] + Melibiose [extracellular space] <-> H+ [cytosol] + Melibiose [cytosol]
   Genes: Aliivibrio_sp._S50_bc45__testmultiplegenomes.RAST.CDS.2136

81. L methionine S oxide transport via ABC system (R_rxn05613)
   ATP [cytosol] + H2O [cytosol] + L-Methionine Sulfoxide [extracellular space] -> H+ [cytosol] + ADP [cytosol] + Phosphate [cytosol] + L-Methionine Sulfoxide [cytosol]
   Genes: Aliivibrio_sp._S50_bc45__testmultiplegenomes.RAST.CDS.1212 and Aliivibrio_sp._S50_bc45__testmultiplegenomes.RAST.CDS.1213

82. L methionine R oxide transport via ABC system (R_rxn05614)
   ATP [cytosol] + H2O [cytosol] + L-methionine-R-sulfoxide [extracellular space] -> H+ [cytosol] + ADP [cytosol] + Phosphate [cytosol] + L-methionine-R-sulfoxide [cytosol]
   Genes: Aliivibrio_sp._S50_bc45__testmultiplegenomes.RAST.CDS.1213 and Aliivibrio_sp._S50_bc45__testmultiplegenomes.RAST.CDS.1212

83. manganese transport in via proton symport (R_rxn05618), EC 2.A.55.-.-
   H+ [extracellular space] + Manganese [extracellular space] -> H+ [cytosol] + Manganese [cytosol]
   Genes: unknown gene

84. riboflavin transport in via proton symport (R_rxn05645)
   H+ [extracellular space] + Riboflavin [extracellular space] <-> H+ [cytosol] + Riboflavin [cytosol]
   Genes: unknown gene

85. Transport of succinate extracellular (R_rxn05654), EC 2.A.56.-.-
   H+ [extracellular space] + Succinate [extracellular space] <-> H+ [cytosol] + Succinate [cytosol]
   Genes: Aliivibrio_sp._S50_bc45__testmultiplegenomes.RAST.CDS.1710 or (Aliivibrio_sp._S50_bc45__testmultiplegenomes.RAST.CDS.1113 or Aliivibrio_sp._S50_bc45__testmultiplegenomes.RAST.CDS.2747) or Aliivibrio_sp._S50_bc45__testmultiplegenomes.RAST.CDS.313

86. TRANS RXNBWI 115637cemaizeexpTRP (R_rxn05663), EC 2.A.3.1.-
   H+ [extracellular space] + L-Tryptophan [extracellular space] <-> H+ [cytosol] + L-Tryptophan [cytosol]
   Genes: unknown gene

87. TRANS RXNBWI 115637cemaizeexpVAL (R_rxn05669)
   H+ [extracellular space] + L-Valine [extracellular space] <-> H+ [cytosol] + L-Valine [cytosol]
   Genes: unknown gene

88. Transport of putrescine extracellular (R_rxn05687)
   H+ [extracellular space] + Putrescine [extracellular space] -> H+ [cytosol] + Putrescine [cytosol]
   Genes: Aliivibrio_sp._S50_bc45__testmultiplegenomes.RAST.CDS.3922

89. Adenosylcobalamin transport via ABC system periplasm (R_rxn08070), EC 3.6.3.33
   ATP [cytosol] + H2O [cytosol] + Adenosylcobalamin [extracellular space] -> H+ [cytosol] + ADP [cytosol] + Phosphate [cytosol] + Adenosylcobalamin [cytosol]
   Genes: Aliivibrio_sp._S50_bc45__testmultiplegenomes.RAST.CDS.3936

90. D alanyl D alanine DalaDala transport via ABC system periplasm (R_rxn08098), EC 3.6.3.23
   ATP [cytosol] + H2O [cytosol] + D-Alanyl-D-alanine [extracellular space] -> H+ [cytosol] + ADP [cytosol] + Phosphate [cytosol] + D-Alanyl-D-alanine [cytosol]
   Genes: Aliivibrio_sp._S50_bc45__testmultiplegenomes.RAST.CDS.478 or Aliivibrio_sp._S50_bc45__testmultiplegenomes.RAST.CDS.481 or Aliivibrio_sp._S50_bc45__testmultiplegenomes.RAST.CDS.482

91. ABC 5 RXNcp (R_rxn08192), EC 3.6.3.33
   ATP [cytosol] + H2O [cytosol] + Cob(I)alamin [extracellular space] -> H+ [cytosol] + ADP [cytosol] + Phosphate [cytosol] + Cob(I)alamin [cytosol]
   Genes: Aliivibrio_sp._S50_bc45__testmultiplegenomes.RAST.CDS.396 or Aliivibrio_sp._S50_bc45__testmultiplegenomes.RAST.CDS.3936

92. TRANS RXN 99cp (R_rxn08213)
   Choline [extracellular space] + H+ [extracellular space] <-> H+ [cytosol] + Choline [cytosol]
   Genes: (Aliivibrio_sp._S50_bc45__testmultiplegenomes.RAST.CDS.477 or Aliivibrio_sp._S50_bc45__testmultiplegenomes.RAST.CDS.1687 or Aliivibrio_sp._S50_bc45__testmultiplegenomes.RAST.CDS.3229) or (Aliivibrio_sp._S50_bc45__testmultiplegenomes.RAST.CDS.2007 or Aliivibrio_sp._S50_bc45__testmultiplegenomes.RAST.CDS.1221 or Aliivibrio_sp._S50_bc45__testmultiplegenomes.RAST.CDS.1679)

93. Chlorideproton antiport (R_rxn08233)
   H+ [cytosol] + 2 Chloride [extracellular space] <-> H+ [extracellular space] + 2 Chloride [cytosol]
   Genes: Aliivibrio_sp._S50_bc45__testmultiplegenomes.RAST.CDS.2506

94. cobalt Co plus 2 transport out via proton antiport periplasm (R_rxn08240)
   H+ [cytosol] + Co2+ [extracellular space] -> H+ [extracellular space] + Co2+ [cytosol]
   Genes: unknown gene

95. L carnitine outward transport H plus antiport (R_rxn08262)
   L-Carnitine [extracellular space] + H+ [extracellular space] <-> H+ [cytosol] + L-Carnitine [cytosol]
   Genes: Aliivibrio_sp._S50_bc45__testmultiplegenomes.RAST.CDS.1221 or Aliivibrio_sp._S50_bc45__testmultiplegenomes.RAST.CDS.1679 or Aliivibrio_sp._S50_bc45__testmultiplegenomes.RAST.CDS.2007

96. ethanol transport via diffusion extracellular to periplasm (R_rxn08428)
   Ethanol [cytosol] -> Ethanol [extracellular space]
   Genes: unknown gene

97. iron II transport via diffusion extracellular to periplasm (R_rxn08475)
   Fe2+ [cytosol] <-> Fe2+ [extracellular space]
   Genes: Aliivibrio_sp._S50_bc45__testmultiplegenomes.RAST.CDS.1376 or Aliivibrio_sp._S50_bc45__testmultiplegenomes.RAST.CDS.1377

98. hydrogen transport via diffusion extracellular to periplasm (R_rxn08691)
   Hydrogen [cytosol] <-> Hydrogen [extracellular space]
   Genes: unknown gene

99. Mercury Hg plus 2 ABC transporter periplasm (R_rxn08715)
   ATP [cytosol] + H2O [cytosol] + Mercury charged 2 [cytosol] -> H+ [cytosol] + ADP [cytosol] + Phosphate [cytosol] + Mercury charged 2 [extracellular space]
   Genes: Aliivibrio_sp._S50_bc45__testmultiplegenomes.RAST.CDS.2173 or Aliivibrio_sp._S50_bc45__testmultiplegenomes.RAST.CDS.1324

100. hydrogenase ubiquinone 8 2 protons periplasm (R_rxn08734), EC 1.18.99.1
   2 H+ [cytosol] + Hydrogen [cytosol] + Ubiquinone-8 [cytosol] -> 2 H+ [extracellular space] + Ubiquinol-8 [cytosol]
   Genes: Aliivibrio_sp._S50_bc45__testmultiplegenomes.RAST.CDS.1504

101. maltohexaose transport via ABC system periplasm (R_rxn08869)
   ATP [cytosol] + H2O [cytosol] + Maltohexaose [extracellular space] -> H+ [cytosol] + ADP [cytosol] + Phosphate [cytosol] + Maltohexaose [cytosol]
   Genes: (Aliivibrio_sp._S50_bc45__testmultiplegenomes.RAST.CDS.3253 or Aliivibrio_sp._S50_bc45__testmultiplegenomes.RAST.CDS.225) or (Aliivibrio_sp._S50_bc45__testmultiplegenomes.RAST.CDS.3594 or Aliivibrio_sp._S50_bc45__testmultiplegenomes.RAST.CDS.3250 or Aliivibrio_sp._S50_bc45__testmultiplegenomes.RAST.CDS.3510 or Aliivibrio_sp._S50_bc45__testmultiplegenomes.RAST.CDS.3290)

102. Mg2 plus importing ATPase (R_rxn08924), EC 3.6.3.2, 7.2.2.m
   ATP [cytosol] + H2O [cytosol] + Magnesium [extracellular space] -> H+ [cytosol] + ADP [cytosol] + Phosphate [cytosol] + Magnesium [cytosol]
   Genes: unknown gene

103. NMN permease periplasm (R_rxn08995)
   NMN [extracellular space] <-> NMN [cytosol]
   Genes: Aliivibrio_sp._S50_bc45__testmultiplegenomes.RAST.CDS.1812

104. Nitrate reductase Ubiquinol 8 periplasm (R_rxn09001), EC 1.7.99.4
   2 H+ [cytosol] + Nitrate [cytosol] + Ubiquinol-8 [cytosol] -> H2O [cytosol] + 2 H+ [extracellular space] + Nitrite [cytosol] + Ubiquinone-8 [cytosol]
   Genes: (Aliivibrio_sp._S50_bc45__testmultiplegenomes.RAST.CDS.2624 and Aliivibrio_sp._S50_bc45__testmultiplegenomes.RAST.CDS.2625) or Aliivibrio_sp._S50_bc45__testmultiplegenomes.RAST.CDS.3369

105. Nitrate reductase Menaquinol 8 periplasm (R_rxn09003)
   2 H+ [cytosol] + Nitrate [cytosol] + Menaquinol 8 [cytosol] -> H2O [cytosol] + 2 H+ [extracellular space] + Nitrite [cytosol] + Menaquinone 8 [cytosol]
   Genes: Aliivibrio_sp._S50_bc45__testmultiplegenomes.RAST.CDS.3369 or (Aliivibrio_sp._S50_bc45__testmultiplegenomes.RAST.CDS.3368 or Aliivibrio_sp._S50_bc45__testmultiplegenomes.RAST.CDS.3367 or Aliivibrio_sp._S50_bc45__testmultiplegenomes.RAST.CDS.1320)

106. 3 phenylpropionate transport via proton symport reversible periplasm (R_rxn09182)
   H+ [extracellular space] + Phenylpropanoate [extracellular space] <-> H+ [cytosol] + Phenylpropanoate [cytosol]
   Genes: Aliivibrio_sp._S50_bc45__testmultiplegenomes.RAST.CDS.333

107. NADP transhydrogenase periplasm (R_rxn09295), EC 1.6.1.1
   2 H+ [extracellular space] + NADH [cytosol] + NADP+ [cytosol] -> 2 H+ [cytosol] + NAD+ [cytosol] + NADPH [cytosol]
   Genes: Aliivibrio_sp._S50_bc45__testmultiplegenomes.RAST.CDS.3076 or Aliivibrio_sp._S50_bc45__testmultiplegenomes.RAST.CDS.3075 or Aliivibrio_sp._S50_bc45__testmultiplegenomes.RAST.CDS.3076 or Aliivibrio_sp._S50_bc45__testmultiplegenomes.RAST.CDS.400

108. Trimethylamine N oxide reductase menaquinol 8 periplasm (R_rxn09314)
   H+ [cytosol] + Menaquinol 8 [extracellular space] + Trimethylamine N-oxide [cytosol] -> H2O [cytosol] + Menaquinone 8 [extracellular space] + Trimethylamine [cytosol]
   Genes: Aliivibrio_sp._S50_bc45__testmultiplegenomes.RAST.CDS.2162

109. Trimethylamine N oxide reductase demethylmenaquinol 8 periplasm (R_rxn09316)
   H+ [cytosol] + 2-Demethylmenaquinol 8 [extracellular space] + Trimethylamine N-oxide [cytosol] <-> H2O [cytosol] + 2-Demethylmenaquinone 8 [extracellular space] + Trimethylamine [cytosol]
   Genes: Aliivibrio_sp._S50_bc45__testmultiplegenomes.RAST.CDS.2162

110. TRANS RXNBWI 115637cemaizeexpGLN (R_rxn09678)
   L-Glutamine [extracellular space] + H+ [extracellular space] <-> H+ [cytosol] + L-Glutamine [cytosol]
   Genes: unknown gene

111. TRANS RXNBWI 115637cemaizeexpCYS (R_rxn09690)
   L-Cysteine [extracellular space] + H+ [extracellular space] <-> H+ [cytosol] + L-Cysteine [cytosol]
   Genes: unknown gene

112. Biotin uptake (R_rxn09693)
   Biotin [extracellular space] + H+ [extracellular space] <-> H+ [cytosol] + Biotin [cytosol]
   Genes: unknown gene

113. S adenosylmethionine permease SAM3 (R_rxn09696)
   S-Adenosyl-L-methionine [extracellular space] + H+ [extracellular space] <-> H+ [cytosol] + S-Adenosyl-L-methionine [cytosol]
   Genes: unknown gene

114. L asparate transport via proton symport 3 H (R_rxn10155)
   L-Aspartate [extracellular space] + 3 H+ [extracellular space] -> 3 H+ [cytosol] + L-Aspartate [cytosol]
   Genes: (Aliivibrio_sp._S50_bc45__testmultiplegenomes.RAST.CDS.1113 or Aliivibrio_sp._S50_bc45__testmultiplegenomes.RAST.CDS.2747) or Aliivibrio_sp._S50_bc45__testmultiplegenomes.RAST.CDS.313

115. Succintate transport via proton symport 3 H (R_rxn10157)
   3 H+ [extracellular space] + Succinate [extracellular space] -> 3 H+ [cytosol] + Succinate [cytosol]
   Genes: (Aliivibrio_sp._S50_bc45__testmultiplegenomes.RAST.CDS.2747 or Aliivibrio_sp._S50_bc45__testmultiplegenomes.RAST.CDS.1113) or Aliivibrio_sp._S50_bc45__testmultiplegenomes.RAST.CDS.313

116. Octadecanoate transport via proton symport (R_rxn10161)
   H+ [extracellular space] + Octadecanoate (n-C18:0) [extracellular space] <-> H+ [cytosol] + Octadecanoate (n-C18:0) [cytosol]
   Genes: Aliivibrio_sp._S50_bc45__testmultiplegenomes.RAST.CDS.4116 or Aliivibrio_sp._S50_bc45__testmultiplegenomes.RAST.CDS.2521 or Aliivibrio_sp._S50_bc45__testmultiplegenomes.RAST.CDS.2522

117. Hexadecanoate transport via proton symport (R_rxn10162)
   H+ [extracellular space] + Hexadecanoate (n-C16:0) [extracellular space] <-> H+ [cytosol] + Hexadecanoate (n-C16:0) [cytosol]
   Genes: Aliivibrio_sp._S50_bc45__testmultiplegenomes.RAST.CDS.2521 or Aliivibrio_sp._S50_bc45__testmultiplegenomes.RAST.CDS.2522 or Aliivibrio_sp._S50_bc45__testmultiplegenomes.RAST.CDS.4116

118. Tetradecanoate transport via proton symport (R_rxn10163)
   H+ [extracellular space] + Tetradecanoate (n-C14:0) [extracellular space] <-> H+ [cytosol] + Tetradecanoate (n-C14:0) [cytosol]
   Genes: Aliivibrio_sp._S50_bc45__testmultiplegenomes.RAST.CDS.2522 or Aliivibrio_sp._S50_bc45__testmultiplegenomes.RAST.CDS.2521 or Aliivibrio_sp._S50_bc45__testmultiplegenomes.RAST.CDS.4116

119. Fucose 1 phosphate transport via phosphate antiport (R_rxn10188)
   2 Phosphate [cytosol] + L-Fucose 1-phosphate [extracellular space] <-> 2 Phosphate [extracellular space] + L-Fucose 1-phosphate [cytosol]
   Genes: Aliivibrio_sp._S50_bc45__testmultiplegenomes.RAST.CDS.3630

120. Lead Pb plus 2 ABC transporter (R_rxn10344)
   ATP [cytosol] + H2O [cytosol] + Pb [cytosol] -> H+ [cytosol] + ADP [cytosol] + Phosphate [cytosol] + Pb [extracellular space]
   Genes: Aliivibrio_sp._S50_bc45__testmultiplegenomes.RAST.CDS.2173 or Aliivibrio_sp._S50_bc45__testmultiplegenomes.RAST.CDS.1324

121. Methane Transport (R_rxn10471)
   Methane [extracellular space] <-> Methane [cytosol]
   Genes: unknown gene

122. Methanol diffusion (R_rxn10570)
   Methanol [extracellular space] <-> Methanol [cytosol]
   Genes: unknown gene

123. phosphate ABC transporter permease protein (R_rxn11268)
   H+ [cytosol] + Diphosphate [cytosol] -> H+ [extracellular space] + Diphosphate [extracellular space]
   Genes: Aliivibrio_sp._S50_bc45__testmultiplegenomes.RAST.CDS.195

124. Pyridoxal transport (R_rxn12666)
   Pyridoxal [extracellular space] <-> Pyridoxal [cytosol]
   Genes: unknown gene

125. Gly Cys ABC transporters (R_rxn12848), EC 3.A.1.5.-
   ATP [cytosol] + H2O [cytosol] + glycys [extracellular space] -> H+ [cytosol] + ADP [cytosol] + Phosphate [cytosol] + glycys [cytosol]
   Genes: Aliivibrio_sp._S50_bc45__testmultiplegenomes.RAST.CDS.2294 or (Aliivibrio_sp._S50_bc45__testmultiplegenomes.RAST.CDS.2293 or Aliivibrio_sp._S50_bc45__testmultiplegenomes.RAST.CDS.3820 or Aliivibrio_sp._S50_bc45__testmultiplegenomes.RAST.CDS.3467)

126. Nitrate reductase cytochrome c type 2 protons translocated (R_rxn14427)
   3 H+ [extracellular space] + Nitrate [cytosol] + cytcr [cytosol] -> H2O [cytosol] + Nitrite [cytosol] + cytcox [cytosol]
   Genes: (Aliivibrio_sp._S50_bc45__testmultiplegenomes.RAST.CDS.1319 or Aliivibrio_sp._S50_bc45__testmultiplegenomes.RAST.CDS.3366) or Aliivibrio_sp._S50_bc45__testmultiplegenomes.RAST.CDS.2624 or Aliivibrio_sp._S50_bc45__testmultiplegenomes.RAST.CDS.2625 or Aliivibrio_sp._S50_bc45__testmultiplegenomes.RAST.CDS.2626 or Aliivibrio_sp._S50_bc45__testmultiplegenomes.RAST.CDS.3369 or (Aliivibrio_sp._S50_bc45__testmultiplegenomes.RAST.CDS.3367 or Aliivibrio_sp._S50_bc45__testmultiplegenomes.RAST.CDS.1320 or Aliivibrio_sp._S50_bc45__testmultiplegenomes.RAST.CDS.3368)

127. ATP phosphohydrolase disaccharide importing (R_rxn18486), EC 3.6.3.18
   ATP [cytosol] + H2O [cytosol] + N,N'-diacetylchitobiose [extracellular space] -> H+ [cytosol] + ADP [cytosol] + Phosphate [cytosol] + N,N'-diacetylchitobiose [cytosol]
   Genes: (Aliivibrio_sp._S50_bc45__testmultiplegenomes.RAST.CDS.2528 or Aliivibrio_sp._S50_bc45__testmultiplegenomes.RAST.CDS.972) or (Aliivibrio_sp._S50_bc45__testmultiplegenomes.RAST.CDS.2524 or Aliivibrio_sp._S50_bc45__testmultiplegenomes.RAST.CDS.976) or (Aliivibrio_sp._S50_bc45__testmultiplegenomes.RAST.CDS.2525 or Aliivibrio_sp._S50_bc45__testmultiplegenomes.RAST.CDS.975) or (Aliivibrio_sp._S50_bc45__testmultiplegenomes.RAST.CDS.2527 or Aliivibrio_sp._S50_bc45__testmultiplegenomes.RAST.CDS.973) or (Aliivibrio_sp._S50_bc45__testmultiplegenomes.RAST.CDS.974 or Aliivibrio_sp._S50_bc45__testmultiplegenomes.RAST.CDS.2526)

128. ATP phosphohydrolase polar amino acid importing (R_rxn05151), EC 3.6.3.21
   ATP [cytosol] + H2O [cytosol] + L-Lysine [extracellular space] -> H+ [cytosol] + ADP [cytosol] + Phosphate [cytosol] + L-Lysine [cytosol]
   Genes: Aliivibrio_sp._S50_bc45__testmultiplegenomes.RAST.CDS.2286 or Aliivibrio_sp._S50_bc45__testmultiplegenomes.RAST.CDS.2284

129. L lysine transport out via proton antiport reversible (R_rxn05305)
   H+ [extracellular space] + L-Lysine [cytosol] <-> H+ [cytosol] + L-Lysine [extracellular space]
   Genes: Aliivibrio_sp._S50_bc45__testmultiplegenomes.RAST.CDS.3266 or Aliivibrio_sp._S50_bc45__testmultiplegenomes.RAST.CDS.1632 or Aliivibrio_sp._S50_bc45__testmultiplegenomes.RAST.CDS.2084 or Aliivibrio_sp._S50_bc45__testmultiplegenomes.RAST.CDS.3448 or Aliivibrio_sp._S50_bc45__testmultiplegenomes.RAST.CDS.3769 or Aliivibrio_sp._S50_bc45__testmultiplegenomes.RAST.CDS.2789

130. LysineCadaverine antiporter periplasm (R_rxn08187)
   H+ [extracellular space] + L-Lysine [extracellular space] + 1,5-Diaminopentane [cytosol] <-> H+ [cytosol] + 1,5-Diaminopentane [extracellular space] + L-Lysine [cytosol]
   Genes: Aliivibrio_sp._S50_bc45__testmultiplegenomes.RAST.CDS.2739

131. nonpolar amino acid transporting ATPase (R_rxn05165), EC 3.6.3.22
   ATP [cytosol] + H2O [cytosol] + L-Proline [extracellular space] -> H+ [cytosol] + ADP [cytosol] + Phosphate [cytosol] + L-Proline [cytosol]
   Genes: Aliivibrio_sp._S50_bc45__testmultiplegenomes.RAST.CDS.3549 or Aliivibrio_sp._S50_bc45__testmultiplegenomes.RAST.CDS.3550 or (Aliivibrio_sp._S50_bc45__testmultiplegenomes.RAST.CDS.3836 or Aliivibrio_sp._S50_bc45__testmultiplegenomes.RAST.CDS.3551)

132. Na plus Proline L symporter (R_rxn05221)
   Sodium [extracellular space] + L-Proline [extracellular space] <-> L-Proline [cytosol] + Sodium [cytosol]
   Genes: Aliivibrio_sp._S50_bc45__testmultiplegenomes.RAST.CDS.3322

133. TRANS RXNBWI 115637cemaizeexpPRO (R_rxn05638)
   H+ [cytosol] + L-Proline [cytosol] -> H+ [extracellular space] + L-Proline [extracellular space]
   Genes: unknown gene

134. spermidine transport via ABC system (R_rxn05175), EC 3.6.3.31
   ATP [cytosol] + H2O [cytosol] + Spermidine [extracellular space] -> H+ [cytosol] + ADP [cytosol] + Phosphate [cytosol] + Spermidine [cytosol]
   Genes: Aliivibrio_sp._S50_bc45__testmultiplegenomes.RAST.CDS.1914 or (Aliivibrio_sp._S50_bc45__testmultiplegenomes.RAST.CDS.1916 or Aliivibrio_sp._S50_bc45__testmultiplegenomes.RAST.CDS.1915) or (Aliivibrio_sp._S50_bc45__testmultiplegenomes.RAST.CDS.3778 or Aliivibrio_sp._S50_bc45__testmultiplegenomes.RAST.CDS.1912) or Aliivibrio_sp._S50_bc45__testmultiplegenomes.RAST.CDS.1913

135. spermidine transport in via proton antiport (R_rxn05652)
   H+ [extracellular space] + Spermidine [cytosol] <-> H+ [cytosol] + Spermidine [extracellular space]
   Genes: unknown gene

136. TRANS RXN 187ce (R_rxn05206), EC 1.A.1.-.-
   Potassium [cytosol] -> Potassium [extracellular space]
   Genes: Aliivibrio_sp._S50_bc45__testmultiplegenomes.RAST.CDS.2364 or Aliivibrio_sp._S50_bc45__testmultiplegenomes.RAST.CDS.3773 or Aliivibrio_sp._S50_bc45__testmultiplegenomes.RAST.CDS.2189

137. TRANS RXN 3ce (R_rxn05595), EC 2.A.37.-.-
   H+ [extracellular space] + Potassium [extracellular space] <-> H+ [cytosol] + Potassium [cytosol]
   Genes: Aliivibrio_sp._S50_bc45__testmultiplegenomes.RAST.CDS.504 or (Aliivibrio_sp._S50_bc45__testmultiplegenomes.RAST.CDS.505 or Aliivibrio_sp._S50_bc45__testmultiplegenomes.RAST.CDS.560)

138. TRANS RXNBWI 115525cemaizeexpK plus (R_rxn05596), EC 2.A.37.-.-
   H+ [extracellular space] + Potassium [cytosol] -> H+ [cytosol] + Potassium [extracellular space]
   Genes: Aliivibrio_sp._S50_bc45__testmultiplegenomes.RAST.CDS.741

139. TRANS RXNBWI 115637cemaizeexpGLT (R_rxn05297)
   H+ [cytosol] + L-Glutamate [cytosol] -> L-Glutamate [extracellular space] + H+ [extracellular space]
   Genes: Aliivibrio_sp._S50_bc45__testmultiplegenomes.RAST.CDS.1715 or Aliivibrio_sp._S50_bc45__testmultiplegenomes.RAST.CDS.1582

140. Na plus glutamate symport (R_rxn05298)
   L-Glutamate [extracellular space] + Sodium [extracellular space] <-> L-Glutamate [cytosol] + Sodium [cytosol]
   Genes: Aliivibrio_sp._S50_bc45__testmultiplegenomes.RAST.CDS.1171 or (Aliivibrio_sp._S50_bc45__testmultiplegenomes.RAST.CDS.1582 or Aliivibrio_sp._S50_bc45__testmultiplegenomes.RAST.CDS.3722 or Aliivibrio_sp._S50_bc45__testmultiplegenomes.RAST.CDS.3016 or Aliivibrio_sp._S50_bc45__testmultiplegenomes.RAST.CDS.1715 or Aliivibrio_sp._S50_bc45__testmultiplegenomes.RAST.CDS.3074)

141. Copper transporting ATPase (R_rxn05528), EC 3.6.3.-, 3.6.3.4, 3.A.3.-.-
   ATP [cytosol] + H2O [cytosol] + Copper [cytosol] -> H+ [cytosol] + ADP [cytosol] + Phosphate [cytosol] + Copper [extracellular space]
   Genes: Aliivibrio_sp._S50_bc45__testmultiplegenomes.RAST.CDS.2173 or Aliivibrio_sp._S50_bc45__testmultiplegenomes.RAST.CDS.1902 or Aliivibrio_sp._S50_bc45__testmultiplegenomes.RAST.CDS.1324

142. Copper transport via ABC system (R_rxn10481)
   ATP [cytosol] + H2O [cytosol] + Copper [extracellular space] -> H+ [cytosol] + ADP [cytosol] + Phosphate [cytosol] + Copper [cytosol]
   Genes: Aliivibrio_sp._S50_bc45__testmultiplegenomes.RAST.CDS.1902 or Aliivibrio_sp._S50_bc45__testmultiplegenomes.RAST.CDS.2173 or Aliivibrio_sp._S50_bc45__testmultiplegenomes.RAST.CDS.1324

143. formate transport in via proton symport (R_rxn05559)
   Formate [extracellular space] + H+ [extracellular space] <-> H+ [cytosol] + Formate [cytosol]
   Genes: Aliivibrio_sp._S50_bc45__testmultiplegenomes.RAST.CDS.2288

144. formate dehydrogenase quinone 8 2 protons (R_rxn10114), EC 1.2.2.1
   3 H+ [cytosol] + Formate [cytosol] + Ubiquinone-8 [cytosol] -> 2 H+ [extracellular space] + CO2 [cytosol] + Ubiquinol-8 [cytosol]
   Genes: Aliivibrio_sp._S50_bc45__testmultiplegenomes.RAST.CDS.1977

145. TRANS RXN 213ce (R_rxn27362)
   Oxalate [extracellular space] + Formate [cytosol] <-> Formate [extracellular space] + Oxalate [cytosol]
   Genes: Aliivibrio_sp._S50_bc45__testmultiplegenomes.RAST.CDS.3101